SRR9220552.asm1 (Gibbons-Lab/2021_microbiome_course_data): Thiamine metabolism
Organism: an organism or community that the file does not name
5 reactions and 4 genes.
The model file names no subsystems; reactions are grouped by the subsystem or pathway that their identifiers have in BiGG, VMH, KEGG or MetaCyc, so a group may be only a fragment of its pathway.

reaction | equation | compartment | EC | gene rule | PMID
4 amino 5 hydroxymethyl 2 methylpyrimidine synthetase | 5-amino-1-(5-phospho-D-ribosyl)imidazole + 2 H+ -> 4-Amino-5-hydroxymethyl-2-methylpyrimidine + Glycolaldehyde + Phosphate | cytosol | - | k141_33_771 | -
Thiamin phosphatase | H2O + Thiamin monophosphate -> Phosphate + Thiamin | cytosol | 3.1.3.2 | - | -
Thiamine diphosphokinase | ATP + Thiamin -> AMP + H+ + Thiamine diphosphate | cytosol | 2.7.6.2 | k141_33_1137 | -
Thiaminase | H2O + Thiamin -> 4-Amino-5-hydroxymethyl-2-methylpyrimidine + 4-Methyl-5-(2-hydroxyethyl)-thiazole + H+ | cytosol | 3.5.99.2 | k141_33_1026 | -
Thiazole synthesis from xylulose | L-Cysteine + 1-deoxy-D-xylulose + Oxidized ferredoxin + L-Tyrosine -> 4-Hydroxy-benzyl alcohol + 4-Methyl-5-(2-hydroxyethyl)-thiazole + CO2 + Reduced ferredoxin + H2O + 2 H+ + Ammonium + Pyruvate | cytosol | - | k141_33_8 | -